tarmodelcandida only guolv (hongzhonglu/AlphaGEM): Cellular response to anaerobic conditions
Organism: an organism or community that the file does not name
3 reactions and 1 gene.

1. soluble fumarate reductase (r_0455), EC 1.3.1.6
   FADH2 + fumarate <-> FAD + H+ + succinate  (cytosol)
   Genes: Q59T35
   Evidence: PMID 22672422
   KEGG R00408; MetaNetX MNXR99636
   Note: model.S(601,351) curated (PR #222)

2. fumarate reductase (FMN) (r_1000), EC 1.3.1.6
   FMNH2 + fumarate <-> FMN + H+ + succinate  (cytosol)
   Genes: Q59T35
   Evidence: PMID 22672422, 12393208
   KEGG R00408; MetaNetX MNXR129857
   Note: MetaNetX ID curated (PR #220) | alternative MetaNetX ID MNXR99636 (PR #220) | model.S(601,767) curated (PR #222)

3. succinate:NAD+ oxidoreductase (r_4264), EC 1.3.1.6
   fumarate + H+ + NADH -> NAD + succinate  (mitochondrion)
   Genes: Q59T35
   KEGG R00402; MetaNetX MNXR106516
   Note: added after new annotation (PR #142) | rxnDirection curated (PR #227)